One subsystem of Anaerotruncus_SEED_model (itsamit/BovineGut), a genome-scale metabolic model of an organism or community that the file does not name: 4 reactions and 4 genes.
The model file names no subsystems; reactions are grouped by the subsystem or pathway that their identifiers have in BiGG, VMH, KEGG or MetaCyc, so a group may be only a fragment of its pathway.

reaction | equation | compartment | EC | gene rule | PMID
Palmitoyl-CoA:retinol O-acyltransferase | Palmitoyl-CoA + Retinol <=> CoA + Retinol palmitate | cytosol_0 | 2.3.1.76 | fig|6666666.1104744.peg.299 | -
Acyl-CoA:retinol O-acyltransferase | Retinol + Acyl-CoA <=> CoA + H+ + Retinyl ester | cytosol_0 | 2.3.1.76 | fig|6666666.1104744.peg.299 | -
Retinol:NAD+ oxidoreductase | NAD + Retinol <=> NADH + H+ + Retinal | cytosol_0 | 1.1.1.1, 1.1.1.105 | fig|6666666.1104744.peg.3371 or fig|6666666.1104744.peg.3437 or fig|6666666.1104744.peg.3680 | -
Palmitoyl-CoA:retinol O-acyltransferase | Palmitoyl-CoA + 11-cis-Retinol <=> CoA + 11-cis-Retinyl palmitate | cytosol_0 | 2.3.1.76 | fig|6666666.1104744.peg.299 | -

Genes: fig|6666666.1104744.peg.299, fig|6666666.1104744.peg.3371, fig|6666666.1104744.peg.3437, fig|6666666.1104744.peg.3680

Subsystem: Retinol metabolism